Lysine biosynthesis in Leptospira borgpetersenii serovar Hardjo-bovis str. L550
Subsystem of KBase model GCF_000013945.1, a genome-scale metabolic model of Leptospira borgpetersenii serovar Hardjo-bovis str. L550. It holds 7 reactions and 4 genes.
The model file names no subsystems; reactions are grouped by the subsystem or pathway that their identifiers have in BiGG, VMH, KEGG or MetaCyc, so a group may be only a fragment of its pathway.

1. LL-2,6-Diaminoheptanedioate 2-epimerase, EC 5.1.1.7
   LL-2,6-Diaminopimelate <-> meso-2,6-Diaminopimelate  (cytosol)
   Genes: LBL_RS16820

2. UDP-N-acetylmuramoyl-L-alanyl-D-glutamate:(L)-meso-2,6-diaminoheptanedioate gamma-ligase (ADP-forming), EC 6.3.2.13
   ATP + meso-2,6-Diaminopimelate + UDP-N-acetylmuramoyl-L-alanyl-D-glutamate -> ADP + Phosphate + H+ + UDP-N-acetylmuramoyl-L-alanyl-D-gamma-glutamyl-meso-2-6-diaminopimelate  (cytosol)
   Genes: LBL_RS14450

3. UDP-N-acetylmuramoyl-L-alanyl-D-glutamyl-meso-2,6-diaminoheptanedioate:D-alanyl-D-alanine ligase(ADP-forming), EC 6.3.2.10, 6.3.2.15
   ATP + Ala-Ala + UDP-N-acetylmuramoyl-L-alanyl-D-gamma-glutamyl-meso-2-6-diaminopimelate -> ADP + Phosphate + H+ + UDP-N-acetylmuramoyl-L-alanyl-D-glutamyl-6-carboxy-L-lysyl-D-alanyl- D-alanine  (cytosol)

4. meso-2,6-diaminoheptanedioate carboxy-lyase (L-lysine-forming), EC 4.1.1.20
   H+ + meso-2,6-Diaminopimelate -> CO2 + L-Lysine  (cytosol)
   Genes: LBL_RS15575

5. rxn03012, EC 3.5.99.-
   L-2-Amino-6-oxopimelate -> H2O + H+ + tetrahydrodipicolinate  (cytosol)

6. LL-2,6-diaminoheptanedioate:2-oxoglutarate aminotransferase, EC 2.6.1.83
   2-Oxoglutarate + LL-2,6-Diaminopimelate <-> H2O + L-Glutamate + H+ + tetrahydrodipicolinate  (cytosol)
   Genes: LBL_RS13050

7. 2,3,4,5-Tetrahydrodipicolinate:NADP+ oxidoreductase, EC 1.3.1.26
   NADPH + H+ + Dihydrodipicolinate -> NADP + tetrahydrodipicolinate  (cytosol)

Genes: LBL_RS16820, LBL_RS14450, LBL_RS15575, LBL_RS13050